Cardiolipin Biosynthesis CL(15:0/a-17:0/18:0/19:0) (SMP0663134)

Organism: Rattus norvegicus
Category: Metabolite Pathway / Metabolic
Propagated by homology from SMP0222622

Summary:
Cardiolipin (CL) is an important component of the inner mitochondrial membrane where it constitutes about 20% of the total lipid composition. It is essential for the optimal function of numerous enzymes that are involved in mitochondrial energy metabolism (Wikipedia). Cardiolipin biosynthesis occurs mainly in the mitochondria, but there also exists an alternative synthesis route for CDP-diacylglycerol that takes place in the endoplasmic reticulum. This second route may supplement this pathway. All membrane-localized enzymes are coloured dark green in the image. First, dihydroxyacetone phosphate (or glycerone phosphate) from glycolysis is used by the cytosolic enzyme glycerol-3-phosphate dehydrogenase [NAD(+)] to synthesize sn-glycerol 3-phosphate. Second, the mitochondrial outer membrane enzyme glycerol-3-phosphate acyltransferase esterifies an acyl-group to the sn-1 position of sn-glycerol 3-phosphate to form 1-acyl-sn-glycerol 3-phosphate (lysophosphatidic acid or LPA). Third, the enzyme 1-acyl-sn-glycerol-3-phosphate acyltransferase converts LPA into phosphatidic acid (PA or 1,2-diacyl-sn-glycerol 3-phosphate) by esterifying an acyl-group to the sn-2 position of the glycerol backbone. PA is then transferred to the inner mitochondrial membrane to continue cardiolipin synthesis. Fourth, magnesium-dependent phosphatidate cytidylyltransferase catalyzes the conversion of PA into CDP-diacylglycerol. Fifth, CDP-diacylglycerol--glycerol-3-phosphate 3-phosphatidyltransferase synthesizes phosphatidylglycerophosphate (PGP). Sixth, phosphatidylglycerophosphatase and protein-tyrosine phosphatase dephosphorylates PGP to form phosphatidylglycerol (PG). Last, cardiolipin synthase catalyzes the synthesis of cardiolipin by transferring a phosphatidyl group from a second CDP-diacylglycerol to PG. It requires a divalent metal cation cofactor.

References:
PMID 15057822, PMID 22673903, PMID 15489334, PMID 15632090